Tyrosine metabolism - Bibersteinia trehalosi USDA-ARS-USMARC-192
KEGG pathway bto00350
Organism: Bibersteinia trehalosi USDA-ARS-USMARC-192 (Prokaryotes > Bacteria > other Gammaproteobacteria > Bibersteinia)
The steps and any description are KEGG's general ones. This genome's genes are matched to them by orthology.
Class: Metabolism > Amino acid metabolism

Reactions:
  L-Tyrosine <=> 3-(4-Hydroxyphenyl)pyruvate. L-Tyrosine + 2-Oxoglutarate <=> 3-(4-Hydroxyphenyl)pyruvate + L-Glutamate (R00734, EC 2.6.1.1, 2.6.1.9). Catalysed by aspartate aminotransferase: WQG_12470; histidinol-phosphate aminotransferase: WQG_4970, WQG_11150.
  4-Hydroxyphenylacetate => 3,4-Dihydroxyphenylacetate. 4-Hydroxyphenylacetate + Oxygen + NADH + H+ <=> 3,4-Dihydroxyphenylacetate + NAD+ + H2O (R02698, EC 1.14.14.9). Catalysed by flavin reductase (NADH): WQG_18690.
  3-Hydroxyphenylacetate => 3,4-Dihydroxyphenylacetate. 3-Hydroxyphenylacetate + Oxygen + NADH + H+ <=> 3,4-Dihydroxyphenylacetate + NAD+ + H2O (R03299, EC 1.14.14.9). Catalysed by flavin reductase (NADH): WQG_18690.
  3,4-Dihydroxyphenylethyleneglycol <=> 3,4-Dihydroxymandelaldehyde. 3,4-Dihydroxyphenylethyleneglycol + NAD+ <=> 3,4-Dihydroxymandelaldehyde + NADH + H+ (R04880, EC 1.1.1.1). Catalysed by acetaldehyde dehydrogenase / alcohol dehydrogenase: WQG_6060.
